Membrane bioenergetics in Bacillus subtilis subsp. subtilis str. 168
Subsystem of iBsu1147_modify (tibbdc/ecBSU1), a genome-scale metabolic model of Bacillus subtilis subsp. subtilis str. 168. It holds 7 reactions and 27 genes.
The model file names no subsystems; reactions are grouped by the subsystem or pathway that their identifiers have in BiGG, VMH, KEGG or MetaCyc, so a group may be only a fragment of its pathway.

1. Oxygen-insensitive NADPH nitroreductase (EC 1.-.-.-);Dihydropteridine reductase (EC 1.5.1.34)|Oxygen-insensitive NAD(P)H nitroreductase (EC 1.-.-.-)(BSU05480);Dihydropteridine reductase (EC 1.5.1.34)|Oxygen-insensitive NAD(P)H nitroreductase (EC 1.-.-.-)(BSU05660);Dihydropteridine reductase (EC 1.5.1.34)|Oxygen-insensitive NAD(P)H nitroreductase (EC 1.-.-.-)(BSU07830);Dihydropteridine reductase (EC 1.5.1.34)|Oxygen-insensitive NAD(P)H nitroreductase (EC 1.-.-.-)(BSU19550);NADPH-linked nitro/flavin reductase [EC:1.-.-.-](BSU38110)
   H+ + NADPH + Riboflavin → NADP+ + Reduced riboflavin  (cytosol)
   Genes: nfrAA or hypO or nfrAB or ydgI or ydfN or noxC

2. NADH dehydrogenase (EC 1.6.99.3)
   H+ + Menaquinone 7 + NADH ⇌ Menaquinol 7 + NAD+  (cytosol)
   Genes: ndh or yumB or yutJ

3. Respiratory nitrate reductase gamma chain (EC 1.7.99.4);Respiratory nitrate reductase beta chain (EC 1.7.99.4)(BSU37270);Respiratory nitrate reductase alpha chain (EC 1.7.99.4)(BSU37280);Respiratory nitrate reductase delta chain (EC 1.7.99.4)(BSU37260)
   2 H+ [cytosol] + Menaquinol 7 [cytosol] + Nitrate [cytosol] ⇌ H2O [cytosol] + 2 H+, extracellular [extracellular space] + Menaquinone 7 [cytosol] + Nitrite [cytosol]
   Genes: narI and narH and narG

4. Menaquinone-cytochrome C oxidoreductase, cytochrome C subunit;Menaquinone-cytochrome c reductase, cytochrome B subunit(BSU22550);Menaquinone-cytochrome C reductase iron-sulfur subunit(BSU22560)
   2 Ferricytochrome c [cytosol] + H+ [cytosol] + Menaquinol 7 [cytosol] → 2 Ferrocytochrome c [cytosol] + 3 H+, extracellular [extracellular space] + Menaquinone 7 [cytosol]
   Genes: qcrC and qcrB and qcrA

5. Cytochrome c oxidase polypeptide II (EC 1.9.3.1);Cytochrome c oxidase polypeptide I (EC 1.9.3.1)(BSU14900);Cytochrome c oxidase polypeptide III (EC 1.9.3.1)(BSU14910);Cytochrome c oxidase, subunit IV (EC 1.9.3.1)(BSU14920)
   2 Ferrocytochrome c [cytosol] + 6 H+ [cytosol] + 0.5 Oxygen [cytosol] → 2 Ferricytochrome c [cytosol] + H2O [cytosol] + 4 H+, extracellular [extracellular space]
   Genes: ctaC and ctaD and ctaE and ctaF

6. Cytochrome d ubiquinol oxidase subunit I (EC 1.10.3.-);Cytochrome d ubiquinol oxidase subunit II (EC 1.10.3.-)(BSU38750);(BSU30720)
   2 H+ [cytosol] + Menaquinol 7 [cytosol] + 0.5 Oxygen [cytosol] → H2O [cytosol] + 2 H+, extracellular [extracellular space] + Menaquinone 7 [cytosol]
   Genes: (ythA and ythB) or (cydB and cydA)

7. AA3-600 quinol oxidase subunit IV;AA3-600 quinol oxidase subunit IIII(BSU38150);AA3-600 quinol oxidase subunit I(BSU38160);AA3-600 quinol oxidase subunit II(BSU38170)
   4 H+ [cytosol] + Menaquinol 7 [cytosol] + 0.5 Oxygen [cytosol] → H2O [cytosol] + 4 H+, extracellular [extracellular space] + Menaquinone 7 [cytosol]
   Genes: qoxD and qoxC and qoxB and qoxA

Genes: nfrAA, hypO, nfrAB, ydgI, ydfN, noxC, ndh, yumB, yutJ, narI, narH, narG, ctaC, ctaD, ctaE, ctaF, qcrC, qcrB, qcrA, ythA, ythB, cydB, cydA, qoxD, qoxC, qoxB, qoxA